1921510.0 (lanl/friendlyNets): Peptidoglycan biosynthesis
Organism: Tardibacter chloracetimidivorans
7 reactions and 4 genes.
The model file names no subsystems; reactions are grouped by the subsystem or pathway that their identifiers have in BiGG, VMH, KEGG or MetaCyc, so a group may be only a fragment of its pathway.

- Ala-Ala + UDP-N-acetylmuramoyl-L-alanyl-gamma-D-glutamyl-L-lysine + ATP -> ADP + Phosphate + H+ + UDPMurAc(oyl-L-Ala-D-gamma-Glu-L-Lys-D-Ala-D-Ala) in the cytosol. UDP-N-acetylmuramoyl-L-alanyl-D-glutamyl-L-lysine:alanyl-D-alanine (EC 6.3.2.10), encoded by WP_072596845.1.
- Undecaprenylphosphate + UDPMurAc(oyl-L-Ala-D-gamma-Glu-L-Lys-D-Ala-D-Ala) <-> MurAc(oyl-L-Ala-D-gamma-Glu-L-Lys-D-Ala-D-Ala)-diphospho- undecaprenol + UMP in the cytosol. UDPMurAc(oyl-L-Ala-D-gamma-Glu-L-Lys-D-Ala-D-Ala):undecaprenyl-phosphate phospho-N-acetylmuramoyl-pentapeptide-transferase (EC 2.7.8.13), encoded by WP_072596844.1.
- UDP-N-acetylmuramoyl-L-alanyl-D-glutamyl-6-carboxy-L-lysyl-D-alanyl- D-alanine + Undecaprenylphosphate <-> UMP + Undecaprenyl-diphospho-N-acetylmuramoyl-L-alanyl-D-glutamyl-meso-2-6-diaminopimeloyl-D-alanyl-D-alanine in the cytosol. UDP-N-acetylmuramoyl-L-alanyl-gamma-D-glutamyl-meso-2,6-diaminopimeloyl-D-alanyl-D-alanine:undecaprenyl-phosphate phospho-N-acetylmuramoyl-pentapeptide-transferase (EC 2.7.8.13), encoded by WP_072596844.1.
- UDP-N-acetylglucosamine + Undecaprenyl-diphospho-N-acetylmuramoyl-L-alanyl-D-glutamyl-meso-2-6-diaminopimeloyl-D-alanyl-D-alanine <-> UDP + Undecaprenyl-diphospho-N-acetylmuramoyl--N-acetylglucosamine-L-ala-D-glu-meso-2-6-diaminopimeloyl-D-ala-D-ala in the cytosol. UDP-N-acetyl-D-glucosamine:undecaprenyl-diphospho-N-acetylmuramoyl-L-alanyl-gamma-D-glutamyl-meso-2,6-diaminopimeloyl-D-alanyl-D-alanine 4-beta-N-acetylglucosaminlytransferase (EC 2.4.1.227), encoded by WP_072596841.1.
- UDP-N-acetylglucosamine + MurAc(oyl-L-Ala-D-gamma-Glu-L-Lys-D-Ala-D-Ala)-diphospho- undecaprenol <-> UDP + Undecaprenyl-diphospho-N-acetylmuramoyl-(N-acetylglucosamine)-L-alanyl-gamma-D-glutamyl-L-lysyl-D-alanyl-D-alanine in the cytosol. UDP-N-acetyl-D-glucosamine:N-acetyl-alpha-D-muramyl(oyl-L-Ala-gamma-D-Glu-L-Lys-D-Ala-D-Ala)-diphosphoundecaprenol 4-beta-N-acetylglucosaminlytransferase (EC 2.4.1.227), encoded by WP_072596841.1.
- Undecaprenyl-diphospho-N-acetylmuramoyl-(N-acetylglucosamine)-L-alanyl-gamma-D-glutamyl-L-lysyl-D-alanyl-D-alanine + ATP + NH3 -> Undecaprenyl-diphospho-N-acetylmuramoyl-(N-acetylglucosamine)-L-alanyl-D-isoglutaminyl-L-lysyl-D-alanyl-D-alanine + ADP + Phosphate + H+ in the cytosol. Undecaprenyl-diphospho-N-acetylmuramoyl-(N-acetylglucosamine)-L-alanyl-gamma-D-glutamyl-L-lysyl-D-alanyl-D-alanine:ammonia ligase (ADP-forming) (EC 6.3.5.-), encoded by WP_072597838.1.
- H2O + Bactoprenyl diphosphate -> Phosphate + 2 H+ + Undecaprenylphosphate in the cytosol. Undecaprenyl-diphosphate phosphohydrolase (EC 3.6.1.27), no gene assigned.

Genes: WP_072596841.1, WP_072596844.1, WP_072597838.1, WP_072596845.1